ROS detoxification in Homo sapiens
Subsystem of Generic genome-scale metabolic model of Homo sapiens (saracardoso/Metabolic_Models), a genome-scale metabolic model of Homo sapiens. It holds 10 reactions and 4 genes.

1. HMR_3960, EC 1.15.1.1
   2 H+ + 2 O2- => H2O2 + O2  (cytosol)
   Genes: SOD3 or SOD2 or SOD1 or SOD2
   Evidence: PMID 17603022, 6240978, 7876265

2. HMR_3980, EC 1.11.1.6
   2 H2O2 => 2 H2O + O2  (cytosol)
   Genes: CAT
   Evidence: PMID 12054464, 1657986

3. HMR_3982, EC 1.11.1.6
   2 H2O2 => 2 H2O + O2  (mitochondria)
   Genes: CAT
   Evidence: PMID 12054464, 1657986

4. HMR_4767, EC 2.4.1.95
   bilirubin + bilirubin-bisglucuronoside => 2 bilirubin-monoglucuronoside  (endoplasmic reticulum)

5. HMR_6608
   hydroxide <=> hydroxyl radical  (cytosol)

6. HMR_8409, EC 1.15.1.1
   2 H+ + 2 O2- => H2O2 + O2  (extracellular)
   Genes: SOD3

7. HMR_8410, EC 1.15.1.1
   2 H+ + 2 O2- => H2O2 + O2  (mitochondria)
   Genes: SOD2 or SOD2

8. HMR_8413, EC 1.15.1.1
   2 H+ + 2 O2- => H2O2 + O2  (nucleus)
   Genes: SOD1

9. HMR_8415, EC 1.15.1.1
   2 H+ + 2 O2- => H2O2 + O2  (peroxisome)
   Genes: SOD1

10. Catalase
   2 H2O2 => 2 H2O + O2  (endoplasmic reticulum)

Genes: SOD3, SOD2, SOD1, CAT